One subsystem of AGORA 1.03 Lactobacillus amylovorus GRL 1112, a genome-scale metabolic model of Lactobacillus amylovorus GRL 1112: 11 reactions and 9 genes.

1. acyl-carrier protein synthase, EC 2.7.8.7
   apoprotein + CoA => acyl carrier protein + H+ + adenosine 3,5-bismonophosphate(4-)  (cytosol)
   Genes: g.3001.peg.1142

2. Pantothenate Kinase, EC 2.7.1.33
   ATP + (R)-Pantothenate => D-4-Phosphopantothenate + ADP + H+  (cytosol)
   Genes: 695560.3.peg.1846

3. Phosphopantothenate-Cysteine Ligase, EC 6.3.2, 6.3.2.5
   D-4-Phosphopantothenate + ATP + L-cysteine => N-((R)-4-Phosphopantothenoyl)-L-cysteine + AMP + H+ + Diphosphate  (cytosol)
   Genes: 695560.3.peg.978

4. Phosphopantothenoylcysteine Decarboxylase, EC 4.1.1.36
   N-((R)-4-Phosphopantothenoyl)-L-cysteine + H+ => CO2 + Pantetheine 4-phosphate  (cytosol)
   Genes: 695560.3.peg.978

5. Phosphopantetheine Adenylyltransferase (Ec 2.7.7.3)
   ATP + H+ + Pantetheine 4-phosphate => Dephospho-CoA + Diphosphate  (cytosol)
   Genes: 695560.3.peg.873

6. Dephospho Coenzyme A Kinase, EC 2.7.1.24
   ATP + Dephospho-CoA => ADP + CoA + H+  (cytosol)
   Genes: 695560.3.peg.1699

7. ATP:Pantothenate 4-Phosphotransferase
   ATP + pantetheine <=> ADP + H+ + Pantetheine 4-phosphate  (cytosol)
   Genes: g.3001.peg.776

8. (R)-4-Phosphopantothenate:L-Cysteine Ligase Ec:6.3.2.5
   D-4-Phosphopantothenate + CTP + L-cysteine => N-((R)-4-Phosphopantothenoyl)-L-cysteine + CMP + H+ + Diphosphate  (cytosol)
   Genes: g.3001.peg.2021

9. 2 dehydropantoate formaldehyde lyase 3 methyl 2 oxobutanoate forming
   2-Dehydropantoate <=> 3-methyl-2-oxobutanoate + formaldehyde  (cytosol)
   Genes: g.3001.peg.442

10. 3-methyl-2-oxobutanoate hydroxymethyltransferase, EC 2.1.2.11
   3-methyl-2-oxobutanoate + H2O + 5,10-Methylenetetrahydrofolate => 2-Dehydropantoate + 5,6,7,8-Tetrahydrofolate  (cytosol)
   Genes: g.3001.peg.442

11. 2 dehydropantoate 2 reductase
   2-Dehydropantoate + H+ + NADPH <=> NADP+ + (R)-Pantoate  (cytosol)
   Genes: 695560.3.peg.1066

Subsystem: CoA synthesis